One subsystem of Lactobacillus rhamnosus strain Lrh16 (Tjmoutinho/Lactobacillus), a genome-scale metabolic model of Lacticaseibacillus rhamnosus: 12 reactions and 13 genes.
The model file names no subsystems; reactions are grouped by the subsystem or pathway that their identifiers have in BiGG, VMH, KEGG or MetaCyc, so a group may be only a fragment of its pathway.

- ATP + Glucose-1-phosphate <=> PPi + ADPglucose in the cytosol. ATP:alpha-D-glucose-1-phosphate adenylyltransferase (EC 2.7.7.27), encoded by 47715_._166_._peg_._2624 and 47715_._166_._peg_._2625.
- Phosphate + TRHL <=> D-Glucose + beta-D-Glucose 1-phosphate in the cytosol. alpha,alpha-Trehalose:orthophosphate beta-D-glucosyltransferase (EC 2.4.1.64), encoded by 47715_._166_._peg_._1336.
- Phosphate + Maltose <=> D-Glucose + beta-D-Glucose 1-phosphate in the cytosol. Maltose:phosphate 1-beta-D-glucosyltransferase (EC 2.4.1.8), encoded by 47715_._166_._peg_._1336.
- H2O + Trehalose 6-phosphate <=> D-Glucose + D-glucose-6-phosphate in the cytosol. alpha,alpha-Trehalose-6-phosphate phosphoglucohydrolase (EC 3.2.1.122, 3.2.1.93), encoded by 47715_._166_._peg_._1798.
- H2O + Amylotriose <=> D-Glucose + Maltose in the cytosol. Maltodextrin glucosidase (maltotriose) (EC 2.4.1.8, 3.2.1.20), encoded by 47715_._166_._peg_._462.
- H2O + TRHL <=> 2 D-Glucose in the cytosol. alpha,alpha-Trehalose glucohydrolase (EC 3.2.1.28), encoded by 47715_._166_._peg_._636.
- H2O + Maltose => 2 D-Glucose in the cytosol. maltose glucohydrolase (EC 3.2.1.20), encoded by 47715_._166_._peg_._462 or (47715_._166_._peg_._444 or 47715_._166_._peg_._463 or 47715_._166_._peg_._591).
- beta-D-Glucose 1-phosphate <=> beta-D-Glucose 6-phosphate in the cytosol. beta-D-Glucose 1-phosphate 1,6-phosphomutase (EC 5.4.2.6), encoded by 47715_._166_._peg_._1335 or 47715_._166_._peg_._1335.
- H2O + CELB => 2 beta-D-Glucose in the cytosol. cellobiose glucohydrolase (EC 3.2.1.21), encoded by 47715_._166_._peg_._2110.
- H+ + Glucose-1-phosphate + 1,3-Bisphospho-D-glycerate <=> 3-Phosphoglycerate + alpha-D-glucose-1,6-biphosphate in the cytosol. 3-phospho-D-glyceroyl-phosphate:alpha-D-glucose-1-phosphate 6-phosphotransferase (EC 2.7.1.106), encoded by 47715_._166_._peg_._411.
- H2O + maltose-6-phosphate => D-Glucose + D-glucose-6-phosphate in the cytosol. Maltose-6'-phosphate 6-phosphoglucohydrolase (EC 3.2.1.122), encoded by 47715_._166_._peg_._353.
- H2O + CELB => 2 D-Glucose in the cytosol. cellobiose glucohydrolase (EC 3.2.1.21, 3.2.1.74), encoded by 47715_._166_._peg_._2110.

Genes: 47715_._166_._peg_._462, 47715_._166_._peg_._444, 47715_._166_._peg_._463, 47715_._166_._peg_._591, 47715_._166_._peg_._2624, 47715_._166_._peg_._2625, 47715_._166_._peg_._1336, 47715_._166_._peg_._2110, 47715_._166_._peg_._411, 47715_._166_._peg_._1335, 47715_._166_._peg_._1798, 47715_._166_._peg_._353, 47715_._166_._peg_._636

Subsystem: Starch and sucrose metabolism